A KEGG organism pathway
Organism: Corynebacterium pseudotuberculosis 316 (Prokaryotes > Bacteria > Actinomycetota > Corynebacterium)
Derived from the reference map by orthology, which does not show that the pathway is active here.

Reactions:
- Dolichyl phosphate D-mannose + [Protein]-L-serine => (Man)1 (Ser/Thr)1. Dolichyl phosphate D-mannose + [Protein]-L-serine <=> Dolichyl phosphate + G13027 (R07620, EC 2.4.1.109). Catalysed by dolichyl-phosphate-mannose-protein mannosyltransferase: CP316_03525.

This pathway is Mannose type O-glycan biosynthesis - Corynebacterium pseudotuberculosis 316.
KEGG pathway cpg00515
Class: Metabolism > Glycan biosynthesis and metabolism
